bin1 (pavan-kumar-s/community_modelling): betaxanthin biosynthesis (via dopamine)
Organism: an organism or community that the file does not name
7 reactions and 1 gene.

- H+ + L-Tryptophan → CO2 + Tryptamine in the cytosol. L-Tryptophan decarboxy-lyase (EC 4.1.1.105), no gene assigned.
- H+ + L-Phenylalanine → CO2 + Phenethylamine in the cytosol. L-phenylalanine carboxy-lyase (phenylethylamine-forming) (EC 4.1.1.28, 4.1.1.26, 4.1.1.27), no gene assigned.
- H+ + L-Tyrosine → CO2 + Tyramine in the cytosol. L-tyrosine carboxy-lyase (tyramine-forming) (EC 4.1.1.28, 4.1.1.26, 4.1.1.27), no gene assigned.
- H+ + L-Histidine → CO2 + Histamine in the cytosol. L-histidine carboxy-lyase (histamine-forming) (EC 4.1.1.22), encoded by NODE_2_327155_328288.
- H+ + L-Dopa → CO2 + Dopamine in the cytosol. 3,4-Dihydroxy-L-phenylalanine carboxy-lyase (EC 4.1.1.28, 4.1.1.26, 4.1.1.27), no gene assigned.
- H+ + 5-Hydroxy-L-tryptophan → CO2 + Serotonin in the cytosol. 5-Hydroxy-L-tryptophan decarboxy-lyase (EC 4.1.1.28, 4.1.1.26, 4.1.1.27), no gene assigned.
- H+ + 5-Hydroxykynurenine → CO2 + 5-Hydroxykynurenamine in the cytosol. 5-Hydroxykynurenamine decarboxy-lyase (EC 4.1.1.28, 4.1.1.26, 4.1.1.27), no gene assigned.